metebolic_model_Methylocystis_parvus (xinlia/BuildGEM): Arginine and proline metabolism
Organism: an organism or community that the file does not name
20 reactions and 23 genes.
The model file names no subsystems; reactions are grouped by the subsystem or pathway that their identifiers have in BiGG, VMH, KEGG or MetaCyc, so a group may be only a fragment of its pathway.

- 2-Oxoglutarate + N-Acetylornithine ⇌ L-Glutamate + 2-Acetamido-5-oxopentanoate in the cytosol. N2-Acetyl-L-ornithine:2-oxoglutarate aminotransferase (EC 2.6.1.11), encoded by O5O_RS0120805.
- ATP + L-Glutamate → ADP + L-Glutamyl 5-phosphate in the cytosol. ATP:L-glutamate 5-phosphotransferase (EC 2.7.2.11), encoded by O5O_RS0106420.
- NADPH + H+ + L-Glutamyl 5-phosphate → NADP + Phosphate + L-Glutamate5-semialdehyde in the cytosol. L-glutamate-5-semialdehyde:NADP+ 5-oxidoreductase (phosphorylating) (EC 1.2.1.41), encoded by O5O_RS0102450.
- L-Glutamate5-semialdehyde → H2O + H+ + 1-Pyrroline-5-carboxylate in the cytosol. L-glutamate 5-semialdehyde dehydratase (spontaneous), no gene assigned.
- FAD + L-Proline ⇌ FADH2 + 1-Pyrroline-5-carboxylate in the cytosol. Proline dehydrogenase (EC 1.5.99.8), encoded by O5O_RS0109505.
- NADP + L-Proline ⇌ NADPH + 2 H+ + 1-Pyrroline-5-carboxylate in the cytosol. L-Proline:NADP+ 5-oxidoreductase (EC 1.5.1.2), encoded by O5O_RS0105195.
- NAD + L-Proline ⇌ NADH + 2 H+ + 1-Pyrroline-5-carboxylate in the cytosol. L-Proline:NAD+ 5-oxidoreductase (EC 1.5.1.2), encoded by O5O_RS0105195.
- H2O + NAD + L-Glutamate5-semialdehyde → NADH + L-Glutamate + 2 H+ in the cytosol. L-Glutamate 5-semialdehyde:NAD+ oxidoreductase (EC 1.5.1.12, 1.2.1.88), encoded by O5O_RS0109505.
- Acetyl-CoA + L-Glutamate → CoA + H+ + N-Acetyl-L-glutamate in the cytosol. Acetyl-CoA:L-glutamate N-acetyltransferase (EC 2.3.1.1), encoded by O5O_RS0119925 or (O5O_RS0122325 and O5O_RS0100755 and O5O_RS0114475 and O5O_RS0117295 and O5O_RS24515 and O5O_RS0119725).
- L-Glutamate + N-Acetylornithine ⇌ Ornithine + N-Acetyl-L-glutamate in the cytosol. N2-Acetyl-L-ornithine:L-glutamate N-acetyltransferase (EC 2.3.1.35), encoded by O5O_RS0119925.
- Ornithine + H+ → CO2 + Putrescine in the cytosol. L-ornithine carboxy-lyase (putrescine-forming) (EC 4.1.1.17), encoded by O5O_RS0100760 or O5O_RS0109345.
- Ornithine → NH3 + L-Proline in the cytosol. L-ornithine ammonia-lyase (cyclizing; L-proline-forming) (EC 4.3.1.12), encoded by O5O_RS0110030.
- H2O + N-Acetylornithine ⇌ Acetate + Ornithine in the cytosol. N2-Acetyl-L-ornithine amidohydrolase (EC 3.5.1.16, 3.5.1.14), encoded by O5O_RS0120525.
- H2O + N-Acetyl-L-citrulline ⇌ Acetate + Citrulline in the cytosol. N-acetyl-L-citrulline amidohydrolase (EC 3.5.1.16), encoded by O5O_RS0120525.
- Ornithine + Carbamoylphosphate → Phosphate + H+ + Citrulline in the cytosol. Carbamoyl-phosphate:L-ornithine carbamoyltransferase (EC 2.1.3.3), encoded by O5O_RS0120800.
- ATP + N-Acetyl-L-glutamate ⇌ ADP + n-acetylglutamyl-phosphate in the cytosol. ATP:N-acetyl-L-glutamate 5-phosphotransferase (EC 2.7.2.8), encoded by O5O_RS0116535 and O5O_RS0121660.
- NADPH + H+ + n-acetylglutamyl-phosphate → NADP + Phosphate + 2-Acetamido-5-oxopentanoate in the cytosol. N-acetyl-L-glutamate-5-semialdehyde:NADP+ 5-oxidoreductase (phosphrylating) (EC 1.2.1.38), encoded by O5O_RS0108385.
- H2O + NADP + 4-Aminobutanal → NADPH + 2 H+ + GABA in the cytosol. 4-Aminobutyraldehyde:NAD+ oxidoreductase (EC 1.2.1.3), encoded by O5O_RS0103435.
- H2O + NAD + 4-Aminobutanal → NADH + 2 H+ + GABA in the cytosol. 4-aminobutanal:NAD+ 1-oxidoreductase (EC 1.2.1.-, 1.2.1.19, 1.2.1.3), encoded by O5O_RS0103435.
- H2O + 3 H+ + Allophanate → 2 CO2 + 2 NH3 in the cytosol. Urea-1-carboxylate amidohydrolase (EC 3.5.1.54), encoded by O5O_RS0114310 and O5O_RS0114305.